Metabolic pathways - Vulpes vulpes (red fox) (part 2 of 15)
KEGG pathway vvp01100
Organism: Vulpes vulpes (red fox) (Eukaryotes > Animals > Mammals > Carnivora)
Projected from a reference pathway through KEGG orthologs, so not all of it need apply to this organism.

[N-glycan precursor biosynthesis (module M00055, complete in this genome)]
1) Dolichyl phosphate <=> N-Acetyl-D-glucosaminyldiphosphodolichol. UDP-N-acetyl-alpha-D-glucosamine + Dolichyl phosphate <=> UMP + N-Acetyl-D-glucosaminyldiphosphodolichol (R05969, EC 2.7.8.15). Catalysed by UDP-N-acetylglucosamine--dolichyl-phosphate N-acetylglucosaminephosphotransferase: DPAGT1 (112920331).
2) N-Acetyl-D-glucosaminyldiphosphodolichol <=> N,N'-Chitobiosyldiphosphodolichol. UDP-N-acetyl-D-glucosamine + N-Acetyl-D-glucosaminyldiphosphodolichol <=> UDP + N,N'-Chitobiosyldiphosphodolichol (R05970, EC 2.4.1.141). Catalysed by beta-1,4-N-acetylglucosaminyltransferase: ALG13 (112932050); beta-1,4-N-acetylglucosaminyltransferase: ALG14 (112918449).
3) N,N'-Chitobiosyldiphosphodolichol <=> (GlcNAc)2 (Man)1 (PP-Dol)1. GDP-D-mannose + N,N'-Chitobiosyldiphosphodolichol <=> GDP + G00003 (R05972, EC 2.4.1.142). Catalysed by beta-1,4-mannosyltransferase: ALG1 (112923295).
4) (GlcNAc)2 (Man)1 (PP-Dol)1 <=> (GlcNAc)2 (Man)2 (PP-Dol)1. GDP-D-mannose + G00003 <=> GDP + G00004 (R05973, EC 2.4.1.132). Catalysed by alpha-1,3/alpha-1,6-mannosyltransferase: ALG2 (112930771).
5) (GlcNAc)2 (Man)2 (PP-Dol)1 <=> (GlcNAc)2 (Man)3 (PP-Dol)1. GDP-D-mannose + G00004 <=> GDP + G00005 (R06238, EC 2.4.1.257). Catalysed by alpha-1,3/alpha-1,6-mannosyltransferase: ALG2.
6) (GlcNAc)2 (Man)3 (PP-Dol)1 <=> (GlcNAc)2 (Man)4 (PP-Dol)1. G00005 + GDP-D-mannose <=> G10526 + GDP (R06127, EC 2.4.1.131). Catalysed by alpha-1,2-mannosyltransferase: ALG11 (112910838).
7) (GlcNAc)2 (Man)4 (PP-Dol)1 <=> (GlcNAc)2 (Man)5 (PP-Dol)1. G10526 + GDP-D-mannose <=> G00006 + GDP (R06128, EC 2.4.1.131). Catalysed by alpha-1,2-mannosyltransferase: ALG11.
8) (GlcNAc)2 (Man)5 (PP-Dol)1 <=> (GlcNAc)2 (Man)6 (PP-Dol)1. Dolichyl phosphate D-mannose + G00006 <=> Dolichyl phosphate + G10595 (R06258, EC 2.4.1.258). Catalysed by alpha-1,3-mannosyltransferase: ALG3 (112926262).
9) (GlcNAc)2 (Man)6 (PP-Dol)1 <=> (GlcNAc)2 (Man)7 (PP-Dol)1. Dolichyl phosphate D-mannose + G10595 <=> Dolichyl phosphate + G10596 (R06259, EC 2.4.1.259). Catalysed by alpha-1,2-mannosyltransferase: ALG9 (112925974).
10) (GlcNAc)2 (Man)7 (PP-Dol)1 <=> (GlcNAc)2 (Man)8 (PP-Dol)1. Dolichyl phosphate D-mannose + G10596 <=> Dolichyl phosphate + G10597 (R06260, EC 2.4.1.260). Catalysed by alpha-1,6-mannosyltransferase: ALG12 (112935830).
11) (GlcNAc)2 (Man)8 (PP-Dol)1 <=> (GlcNAc)2 (Man)9 (PP-Dol)1. Dolichyl phosphate D-mannose + G10597 <=> Dolichyl phosphate + G00007 (R06261, EC 2.4.1.261). Catalysed by alpha-1,2-mannosyltransferase: ALG9.
12) From the substrate of step 1: Dolichyl phosphate <=> Dolichyl beta-D-glucosyl phosphate. UDP-glucose + Dolichyl phosphate <=> UDP + Dolichyl beta-D-glucosyl phosphate (R01005, EC 2.4.1.117). Catalysed by dolichyl-phosphate beta-glucosyltransferase: ALG5 (112918685).
13) Dolichyl beta-D-glucosyl phosphate + (GlcNAc)2 (Man)9 (PP-Dol)1 <=> (Glc)1 (GlcNAc)2 (Man)9 (PP-Dol)1. Dolichyl D-glucosyl phosphate + G00007 <=> Dolichyl phosphate + G10598 (R06262, EC 2.4.1.267). Catalysed by alpha-1,3-glucosyltransferase: ALG6 (112926070).
14) (Glc)1 (GlcNAc)2 (Man)9 (PP-Dol)1 <=> (Glc)2 (GlcNAc)2 (Man)9 (PP-Dol)1. Dolichyl D-glucosyl phosphate + G10598 <=> Dolichyl phosphate + G10599 (R06263, EC 2.4.1.265). Catalysed by alpha-1,3-glucosyltransferase: ALG8 (112928608).
15) (Glc)2 (GlcNAc)2 (Man)9 (PP-Dol)1 <=> (Glc)3 (GlcNAc)2 (Man)9 (PP-Dol)1. Dolichyl D-glucosyl phosphate + G10599 <=> Dolichyl phosphate + G00008 (R06264, EC 2.4.1.256). Catalysed by alpha-1,2-glucosyltransferase: 112921049.

[Citrate cycle (TCA cycle, Krebs cycle) (module M00009, complete in this genome)]
1) Acetyl-CoA + Oxaloacetate <=> Citrate. Citrate + CoA <=> Acetyl-CoA + H2O + Oxaloacetate (R00351, EC 2.3.3.1). Catalysed by citrate synthase: CS (112922384).
2) Citrate <=> Isocitrate. Citrate <=> cis-Aconitate + H2O (R01325, EC 4.2.1.3). Catalysed by aconitate hydratase: ACO1 (112927564), ACO2 (112934061). Then: Isocitrate <=> cis-Aconitate + H2O (R01900, EC 4.2.1.3). Catalysed by aconitate hydratase: ACO1, ACO2. Alternatively: Citrate <=> Isocitrate (R01324, EC 4.2.1.3). Catalysed by aconitate hydratase: ACO1, ACO2.
3) Isocitrate <=> 2-Oxoglutarate. Isocitrate + NADP+ <=> Oxalosuccinate + NADPH + H+ (R01899, EC 1.1.1.42). Catalysed by isocitrate dehydrogenase: IDH2 (112921603), IDH1 (112922604). Then: Oxalosuccinate <=> 2-Oxoglutarate + CO2 (R00268, EC 1.1.1.42). Catalysed by isocitrate dehydrogenase: IDH2, IDH1. Alternatively: Isocitrate + NADP+ <=> 2-Oxoglutarate + CO2 + NADPH + H+ (R00267, EC 1.1.1.42). Catalysed by isocitrate dehydrogenase: IDH2, IDH1. Alternatively: Isocitrate + NAD+ <=> 2-Oxoglutarate + CO2 + NADH + H+ (R00709, EC 1.1.1.41). Catalysed by isocitrate dehydrogenase (NAD+): IDH3G (112911457), IDH3A (112920902), IDH3B (112930109), 112934721.
4) 2-Oxoglutarate + Enzyme N6-(lipoyl)lysine => [Dihydrolipoyllysine-residue succinyltransferase] S-succinyldihydrolipoyllysine. 2-Oxoglutarate + Thiamin diphosphate <=> 3-Carboxy-1-hydroxypropyl-ThPP + CO2 (R00621, EC 1.2.4.2). Catalysed by 2-oxoglutarate dehydrogenase E1 component: OGDH (112911703), OGDHL (112913187). Then: 3-Carboxy-1-hydroxypropyl-ThPP + Enzyme N6-(lipoyl)lysine <=> [Dihydrolipoyllysine-residue succinyltransferase] S-succinyldihydrolipoyllysine + Thiamin diphosphate (R03316, EC 1.2.4.2). Catalysed by 2-oxoglutarate dehydrogenase E1 component: OGDH, OGDHL. Alternatively: 2-Oxoglutarate + Enzyme N6-(lipoyl)lysine <=> [Dihydrolipoyllysine-residue succinyltransferase] S-succinyldihydrolipoyllysine + CO2 (R01700, EC 1.2.4.2). Catalysed by 2-oxoglutarate dehydrogenase E1 component: OGDH, OGDHL.
5) [Dihydrolipoyllysine-residue succinyltransferase] S-succinyldihydrolipoyllysine => Succinyl-CoA + Enzyme N6-(dihydrolipoyl)lysine. Succinyl-CoA + Enzyme N6-(dihydrolipoyl)lysine <=> CoA + [Dihydrolipoyllysine-residue succinyltransferase] S-succinyldihydrolipoyllysine (R02570, EC 2.3.1.61). Catalysed by 2-oxoglutarate dehydrogenase E2 component (dihydrolipoamide succinyltransferase): DLST (112927281).
6) Enzyme N6-(dihydrolipoyl)lysine <=> Enzyme N6-(lipoyl)lysine. Enzyme N6-(dihydrolipoyl)lysine + NAD+ <=> Enzyme N6-(lipoyl)lysine + NADH + H+ (R07618, EC 1.8.1.4). Catalysed by dihydrolipoyl dehydrogenase: DLD (112908553).
7) Succinyl-CoA <=> Succinate. GTP + Succinate + CoA <=> GDP + Orthophosphate + Succinyl-CoA (R00432, EC 6.2.1.4). Catalysed by succinyl-CoA synthetase alpha subunit: SUCLG1 (112916690); succinyl-CoA synthetase beta subunit: SUCLG2 (112909173), SUCLA2 (112933933). Alternatively: ITP + Succinate + CoA <=> IDP + Orthophosphate + Succinyl-CoA (R00727, EC 6.2.1.4). Catalysed by succinyl-CoA synthetase alpha subunit: SUCLG1; succinyl-CoA synthetase beta subunit: SUCLG2, SUCLA2.
8) Succinate <=> Fumarate. Quinone + Succinate <=> Hydroquinone + Fumarate (R02164, EC 1.3.5.1). Catalysed by succinate dehydrogenase (ubiquinone) flavoprotein subunit: SDHA (112935451); succinate dehydrogenase (ubiquinone) iron-sulfur subunit: SDHB (112929796); succinate dehydrogenase (ubiquinone) cytochrome b560 subunit: SDHC (112910067), 112925062; succinate dehydrogenase (ubiquinone) membrane anchor subunit: SDHD (112925986).
9) Fumarate <=> (S)-Malate. (S)-Malate <=> Fumarate + H2O (R01082, EC 4.2.1.2). Catalysed by fumarate hydratase, class II: FH (112923515).
10) (S)-Malate <=> Oxaloacetate. (S)-Malate + NAD+ <=> Oxaloacetate + NADH + H+ (R00342, EC 1.1.1.37). Catalysed by malate dehydrogenase: MDH1 (112915291); malate dehydrogenase: 112907316, 112921633, 112927205, MDH2 (112935714).

[Pentose phosphate pathway (Pentose phosphate cycle) (module M00004, complete in this genome)]
1) beta-D-Glucose 6-phosphate <=> D-Glucono-1,5-lactone 6-phosphate. beta-D-Glucose 6-phosphate + NADP+ <=> D-Glucono-1,5-lactone 6-phosphate + NADPH + H+ (R02736, EC 1.1.1.363, 1.1.1.49). Catalysed by glucose-6-phosphate 1-dehydrogenase: G6PD (112911509); hexose-6-phosphate dehydrogenase: H6PD (112924670). Alternatively: beta-D-Glucose 6-phosphate + NAD+ <=> D-Glucono-1,5-lactone 6-phosphate + NADH + H+ (R10907, EC 1.1.1.363). Catalysed by glucose-6-phosphate 1-dehydrogenase: G6PD.
2) D-Glucono-1,5-lactone 6-phosphate <=> 6-Phospho-D-gluconate. D-Glucono-1,5-lactone 6-phosphate + H2O <=> 6-Phospho-D-gluconate (R02035, EC 3.1.1.31). Catalysed by 6-phosphogluconolactonase: PGLS (112913106); hexose-6-phosphate dehydrogenase: H6PD.
3) 6-Phospho-D-gluconate <=> D-Ribulose 5-phosphate. 6-Phospho-D-gluconate + NADP+ <=> D-Ribulose 5-phosphate + CO2 + NADPH + H+ (R01528, EC 1.1.1.44). Catalysed by 6-phosphogluconate dehydrogenase: PGD (112929731). Alternatively: 6-Phospho-D-gluconate + NAD+ <=> D-Ribulose 5-phosphate + CO2 + NADH + H+ (R10221, EC 1.1.1.343). Catalysed by 6-phosphogluconate dehydrogenase: PGD.
4) D-Ribulose 5-phosphate <=> D-Xylulose 5-phosphate (R01529, EC 5.1.3.1). Catalysed by ribulose-phosphate 3-epimerase: RPE (112922595).
5) From the product of step 3: D-Ribulose 5-phosphate <=> D-Ribose 5-phosphate. D-Ribose 5-phosphate <=> D-Ribulose 5-phosphate (R01056, EC 5.3.1.6). Catalysed by ribose 5-phosphate isomerase A: RPIA (112916652).
6) D-Ribose 5-phosphate + D-Xylulose 5-phosphate <=> Sedoheptulose 7-phosphate + D-Glyceraldehyde 3-phosphate. Sedoheptulose 7-phosphate + D-Glyceraldehyde 3-phosphate <=> D-Ribose 5-phosphate + D-Xylulose 5-phosphate (R01641, EC 2.2.1.1). Catalysed by transketolase: TKT (112910119), TKTL1 (112911489), 112923857.
7) Sedoheptulose 7-phosphate + D-Glyceraldehyde 3-phosphate <=> D-Erythrose 4-phosphate + D-Fructose 6-phosphate (R08575, EC 2.2.1.2). Catalysed by transaldolase: TALDO1 (112914438).
8) D-Erythrose 4-phosphate + D-Xylulose 5-phosphate <=> D-Fructose 6-phosphate + D-Glyceraldehyde 3-phosphate. D-Fructose 6-phosphate + D-Glyceraldehyde 3-phosphate <=> D-Erythrose 4-phosphate + D-Xylulose 5-phosphate (R01067, EC 2.2.1.1). Catalysed by transketolase: TKT, TKTL1, 112923857.
9) D-Fructose 6-phosphate <=> alpha-D-Glucose 6-phosphate. alpha-D-Glucose 6-phosphate <=> D-Fructose 6-phosphate (R13199, EC 5.3.1.9). Catalysed by glucose-6-phosphate isomerase: GPI (112928437).
10) alpha-D-Glucose 6-phosphate <=> beta-D-Glucose 6-phosphate (R02739, EC 5.3.1.9). Catalysed by glucose-6-phosphate isomerase: GPI.

[Glycolysis (Embden-Meyerhof pathway), glucose => pyruvate (module M00001, complete in this genome)]
1) alpha-D-Glucose <=> alpha-D-Glucose 6-phosphate. ATP + alpha-D-Glucose <=> ADP + alpha-D-Glucose 6-phosphate (R01786, EC 2.7.1.1, 2.7.1.2). Catalysed by hexokinase: HK2 (112916701), HKDC1 (112923912), HK1 (112923920), HK3 (112925741); glucokinase: GCK (112911707). Alternatively: alpha-D-Glucose + ADP <=> alpha-D-Glucose 6-phosphate + AMP (R09085, EC 2.7.1.147). Catalysed by ADP-dependent glucokinase: ADPGK (112935284).
2) alpha-D-Glucose 6-phosphate <=> D-Fructose 6-phosphate. Reaction R13199 (GPI), as in step 9 of module M00004.
3) D-Fructose 6-phosphate <=> D-Fructose 1,6-bisphosphate. ATP + D-Fructose 6-phosphate <=> ADP + D-Fructose 1,6-bisphosphate (R00756, EC 2.7.1.11). Catalysed by 6-phosphofructokinase 1: PFKL (112909527), PFKM (112921217), PFKP (112933776).
4) D-Fructose 1,6-bisphosphate <=> Glycerone phosphate + D-Glyceraldehyde 3-phosphate (R01068, EC 4.1.2.13). Catalysed by fructose-bisphosphate aldolase, class I: 112925837, ALDOA (112929206), ALDOB (112930865), ALDOC (112933057).
5) Glycerone phosphate <=> D-Glyceraldehyde 3-phosphate. D-Glyceraldehyde 3-phosphate <=> Glycerone phosphate (R01015, EC 5.3.1.1). Catalysed by triosephosphate isomerase (TIM): 112912768, TPI1 (112917332).
6) D-Glyceraldehyde 3-phosphate <=> 3-Phospho-D-glyceroyl phosphate. D-Glyceraldehyde 3-phosphate + Orthophosphate + NAD+ <=> 3-Phospho-D-glyceroyl phosphate + NADH + H+ (R01061, EC 1.2.1.12). Catalysed by glyceraldehyde 3-phosphate dehydrogenase (phosphorylating): 112914244, 112915292, GAPDH (112917356), 112919802, 112921511, 112927079, 112927144, 112927898, 112933858, 112935269; glyceraldehyde-3-phosphate dehydrogenase (phosphorylating), spermatogenic: GAPDHS (112928510).
7) 3-Phospho-D-glyceroyl phosphate <=> 3-Phospho-D-glycerate. ATP + 3-Phospho-D-glycerate <=> ADP + 3-Phospho-D-glyceroyl phosphate (R01512, EC 2.7.2.3). Catalysed by phosphoglycerate kinase: PGK1 (112909179), PGK2 (112914228).
8) 3-Phospho-D-glycerate <=> 2-Phospho-D-glycerate. 2-Phospho-D-glycerate <=> 3-Phospho-D-glycerate (R01518, EC 5.4.2.11). Catalysed by 2,3-bisphosphoglycerate-dependent phosphoglycerate mutase: PGAM2 (112911686), PGAM1 (112914365); bisphosphoglycerate/phosphoglycerate mutase: BPGM (112908884).
9) 2-Phospho-D-glycerate <=> Phosphoenolpyruvate. 2-Phospho-D-glycerate <=> Phosphoenolpyruvate + H2O (R00658, EC 4.2.1.11). Catalysed by enolase 1/2/3: ENO2 (112917327), ENO1 (112924673), ENO3 (112924788); enolase 4: ENO4 (112916419).
10) Phosphoenolpyruvate <=> Pyruvate. ATP + Pyruvate <=> ADP + Phosphoenolpyruvate (R00200, EC 2.7.1.40). Catalysed by pyruvate kinase: PKM (112934161); pyruvate kinase isozymes R/L: PKLR (112918921).

[O-glycan biosynthesis, mannose type (core M3) (module M00872, complete in this genome)]
1) Dolichyl phosphate D-mannose + [Protein]-L-serine <=> (Man)1 (Ser/Thr)1. Dolichyl phosphate D-mannose + [Protein]-L-serine <=> Dolichyl phosphate + G13027 (R07620, EC 2.4.1.109). Catalysed by dolichyl-phosphate-mannose-protein mannosyltransferase: POMT2 (112918304), POMT1 (112927995).
2) (Man)1 (Ser/Thr)1 <=> (GlcNAc)1 (Man)1 (Ser/Thr)1. UDP-N-acetyl-D-glucosamine + G13027 <=> UDP + G13087 (R11407, EC 2.4.1.312). Catalysed by protein O-mannose beta-1,4-N-acetylglucosaminyltransferase: POMGNT2 (112921520).
3) (GlcNAc)1 (Man)1 (Ser/Thr)1 <=> O-mannose core M3. G13087 + UDP-N-acetyl-D-galactosamine <=> O-mannose core M3 + UDP (R12292, EC 2.4.1.313). Catalysed by beta-1,3-N-acetylgalactosaminyltransferase 2: B3GALNT2 (112927402).
4) O-mannose core M3 <=> Phospho-core M3. O-mannose core M3 + ATP <=> Phospho-core M3 + ADP (R12293, EC 2.7.1.183). Catalysed by glycoprotein-mannosyl O6-kinase: POMK (112916169).
5) New starting compound: CTP + D-Ribitol 5-phosphate <=> CDP-ribitol. CTP + D-Ribitol 5-phosphate <=> Diphosphate + CDP-ribitol (R02921, EC 2.7.7.40). Catalysed by D-ribitol-5-phosphate cytidylyltransferase: CRPPA (112915820).
6) CDP-ribitol + Phospho-core M3 <=> (GalNAc)1 (GlcNAc)1 (Man)1 (Rib-ol)1 (P)2 (Ser/Thr)1. Phospho-core M3 + CDP-ribitol <=> G13093 + CMP (R12294, EC 2.7.8.-). Catalysed by fukutin: FKTN (112923032).
7) (GalNAc)1 (GlcNAc)1 (Man)1 (Rib-ol)1 (P)2 (Ser/Thr)1 <=> (GalNAc)1 (GlcNAc)1 (Man)1 (Rib-ol)2 (P)3 (Ser/Thr)1. G13093 + CDP-ribitol <=> G13094 + CMP (R12295, EC 2.7.8.-). Catalysed by fukutin-related protein: FKRP (112931236).
8) (GalNAc)1 (GlcNAc)1 (Man)1 (Rib-ol)2 (P)3 (Ser/Thr)1 <=> (GalNAc)1 (GlcNAc)1 (Man)1 (Rib-ol)2 (Xyl)1 (P)3 (Ser/Thr)1. UDP-D-xylose + G13094 <=> UDP + G13095 (R12244, EC 2.4.2.61). Catalysed by alpha-dystroglycan beta1,4-xylosyltransferase: RXYLT1 (112922312).
9) (GalNAc)1 (GlcNAc)1 (Man)1 (Rib-ol)2 (Xyl)1 (P)3 (Ser/Thr)1 <=> (GalNAc)1 (GlcA)1 (GlcNAc)1 (Man)1 (Rib-ol)2 (Xyl)1 (P)3 (Ser/Thr)1. G13095 + UDP-D-glucuronate <=> G13096 + UDP (R12296, EC 2.4.1.-). Catalysed by beta-1,4-glucuronyltransferase 1: B4GAT1 (112924219).
10) (GalNAc)1 (GlcA)1 (GlcNAc)1 (Man)1 (Rib-ol)2 (Xyl)1 (P)3 (Ser/Thr)1 <=> (GalNAc)1 (GlcA)1 (GlcNAc)1 (Man)1 (Rib-ol)2 (Xyl)2 (P)3 (Ser/Thr)1. G13096 + UDP-D-xylose <=> G13097 + UDP (R12297, EC 2.4.2.-). Catalysed by glycosyltransferase-like protein LARGE: LARGE2 (112923988), LARGE1 (112929070).
11) (GalNAc)1 (GlcA)1 (GlcNAc)1 (Man)1 (Rib-ol)2 (Xyl)2 (P)3 (Ser/Thr)1 <=> (GalNAc)1 (GlcA)2 (GlcNAc)1 (Man)1 (Rib-ol)2 (Xyl)2 (P)3 (Ser/Thr)1. G13097 + UDP-D-glucuronate <=> G13098 + UDP (R12298, EC 2.4.1.-). Catalysed by glycosyltransferase-like protein LARGE: LARGE2, LARGE1.

[De novo purine biosynthesis, PRPP + glutamine => IMP (module M00048, complete in this genome)]
1) 5-Phospho-alpha-D-ribose 1-diphosphate + L-Glutamine <=> 5-Phosphoribosylamine. 5-Phosphoribosylamine + Diphosphate + L-Glutamate <=> L-Glutamine + 5-Phospho-alpha-D-ribose 1-diphosphate + H2O (R01072, EC 2.4.2.14). Catalysed by amidophosphoribosyltransferase: PPAT (112923710).
2) 5-Phosphoribosylamine <=> 5'-Phosphoribosylglycinamide. ATP + 5-Phosphoribosylamine + Glycine <=> ADP + Orthophosphate + 5'-Phosphoribosylglycinamide (R04144, EC 6.3.4.13). Catalysed by phosphoribosylamine--glycine ligase / phosphoribosylglycinamide formyltransferase / phosphoribosylformylglycinamidine cyclo-ligase: GART (112909277).
3) 5'-Phosphoribosylglycinamide <=> 5'-Phosphoribosyl-N-formylglycinamide. 10-Formyltetrahydrofolate + 5'-Phosphoribosylglycinamide <=> Tetrahydrofolate + 5'-Phosphoribosyl-N-formylglycinamide (R04325, EC 2.1.2.2). Catalysed by phosphoribosylamine--glycine ligase / phosphoribosylglycinamide formyltransferase / phosphoribosylformylglycinamidine cyclo-ligase: GART.
4) 5'-Phosphoribosyl-N-formylglycinamide <=> 2-(Formamido)-N1-(5'-phosphoribosyl)acetamidine. ATP + 5'-Phosphoribosyl-N-formylglycinamide + L-Glutamine + H2O <=> ADP + Orthophosphate + 2-(Formamido)-N1-(5'-phosphoribosyl)acetamidine + L-Glutamate (R04463, EC 6.3.5.3). Catalysed by phosphoribosylformylglycinamidine synthase: PFAS (112924876).
5) 2-(Formamido)-N1-(5'-phosphoribosyl)acetamidine <=> Aminoimidazole ribotide. ATP + 2-(Formamido)-N1-(5'-phosphoribosyl)acetamidine <=> ADP + Orthophosphate + Aminoimidazole ribotide (R04208, EC 6.3.3.1). Catalysed by phosphoribosylamine--glycine ligase / phosphoribosylglycinamide formyltransferase / phosphoribosylformylglycinamidine cyclo-ligase: GART.
6) Aminoimidazole ribotide <=> 5-Carboxyamino-1-(5-phospho-D-ribosyl)imidazole. Reaction R07404. No gene is listed for this step.
7) 5-Carboxyamino-1-(5-phospho-D-ribosyl)imidazole <=> 1-(5-Phospho-D-ribosyl)-5-amino-4-imidazolecarboxylate. Reaction R07405. No gene is listed for this step.
  Alternative to steps 6-7: Aminoimidazole ribotide <=> 1-(5-Phospho-D-ribosyl)-5-amino-4-imidazolecarboxylate. 1-(5-Phospho-D-ribosyl)-5-amino-4-imidazolecarboxylate <=> Aminoimidazole ribotide + CO2 (R04209, EC 4.1.1.21). Catalysed by phosphoribosylaminoimidazole carboxylase / phosphoribosylaminoimidazole-succinocarboxamide synthase: PAICS (112923709).
8) 1-(5-Phospho-D-ribosyl)-5-amino-4-imidazolecarboxylate <=> 1-(5'-Phosphoribosyl)-5-amino-4-(N-succinocarboxamide)-imidazole. ATP + 1-(5-Phospho-D-ribosyl)-5-amino-4-imidazolecarboxylate + L-Aspartate <=> ADP + Orthophosphate + 1-(5'-Phosphoribosyl)-5-amino-4-(N-succinocarboxamide)-imidazole (R04591, EC 6.3.2.6). Catalysed by phosphoribosylaminoimidazole carboxylase / phosphoribosylaminoimidazole-succinocarboxamide synthase: PAICS.
9) 1-(5'-Phosphoribosyl)-5-amino-4-(N-succinocarboxamide)-imidazole <=> 1-(5'-Phosphoribosyl)-5-amino-4-imidazolecarboxamide. 1-(5'-Phosphoribosyl)-5-amino-4-(N-succinocarboxamide)-imidazole <=> Fumarate + 1-(5'-Phosphoribosyl)-5-amino-4-imidazolecarboxamide (R04559, EC 4.3.2.2). Catalysed by adenylosuccinate lyase: ADSL (112934035).
10) 1-(5'-Phosphoribosyl)-5-amino-4-imidazolecarboxamide <=> 1-(5'-Phosphoribosyl)-5-formamido-4-imidazolecarboxamide. 10-Formyltetrahydrofolate + 1-(5'-Phosphoribosyl)-5-amino-4-imidazolecarboxamide <=> Tetrahydrofolate + 1-(5'-Phosphoribosyl)-5-formamido-4-imidazolecarboxamide (R04560, EC 2.1.2.3). Catalysed by phosphoribosylaminoimidazolecarboxamide formyltransferase / IMP cyclohydrolase: ATIC (112922580).
11) 1-(5'-Phosphoribosyl)-5-formamido-4-imidazolecarboxamide <=> IMP. IMP + H2O <=> 1-(5'-Phosphoribosyl)-5-formamido-4-imidazolecarboxamide (R01127, EC 3.5.4.10). Catalysed by phosphoribosylaminoimidazolecarboxamide formyltransferase / IMP cyclohydrolase: ATIC.

[Lysine degradation, lysine => saccharopine => acetoacetyl-CoA (module M00032, complete in this genome)]
1) L-Lysine <=> N6-(L-1,3-Dicarboxypropyl)-L-lysine. N6-(L-1,3-Dicarboxypropyl)-L-lysine + NADP+ + H2O <=> L-Lysine + 2-Oxoglutarate + NADPH + H+ (R00716, EC 1.5.1.8). Catalysed by alpha-aminoadipic semialdehyde synthase: AASS (112910607).
2) N6-(L-1,3-Dicarboxypropyl)-L-lysine <=> L-2-Aminoadipate 6-semialdehyde. N6-(L-1,3-Dicarboxypropyl)-L-lysine + NAD+ + H2O <=> L-Glutamate + L-2-Aminoadipate 6-semialdehyde + NADH + H+ (R02313, EC 1.5.1.9). Catalysed by alpha-aminoadipic semialdehyde synthase: AASS.
3) L-2-Aminoadipate 6-semialdehyde <=> L-2-Aminoadipate. L-2-Aminoadipate 6-semialdehyde + NAD+ + H2O <=> L-2-Aminoadipate + NADH + H+ (R03102, EC 1.2.1.31). Catalysed by aldehyde dehydrogenase family 7 member A1: ALDH7A1 (112917127). Alternatively: L-2-Aminoadipate 6-semialdehyde + NADP+ + H2O <=> L-2-Aminoadipate + NADPH + H+ (R03103, EC 1.2.1.31). Catalysed by aldehyde dehydrogenase family 7 member A1: ALDH7A1.
4) L-2-Aminoadipate <=> 2-Oxoadipate. L-2-Aminoadipate + 2-Oxoglutarate <=> 2-Oxoadipate + L-Glutamate (R01939, EC 2.6.1.39). Catalysed by kynurenine/2-aminoadipate aminotransferase: AADAT (112934158).
5) 2-Oxoadipate + Enzyme N6-(lipoyl)lysine => [Dihydrolipoyllysine-residue succinyltransferase] S-glutaryldihydrolipoyllysine. 2-Oxoadipate + Enzyme N6-(lipoyl)lysine <=> [Dihydrolipoyllysine-residue succinyltransferase] S-glutaryldihydrolipoyllysine + CO2 (R01940, EC 1.2.4.-). Catalysed by 2-oxoadipate dehydrogenase E1 component: DHTKD1 (112933405). Alternatively: 2-Oxoadipate + Thiamin diphosphate <=> 4-Carboxy-1-hydroxybutyryl-ThPP + CO2 (R13166, EC 1.2.4.-). Catalysed by 2-oxoadipate dehydrogenase E1 component: DHTKD1. Then: 4-Carboxy-1-hydroxybutyryl-ThPP + Enzyme N6-(lipoyl)lysine <=> [Dihydrolipoyllysine-residue succinyltransferase] S-glutaryldihydrolipoyllysine + Thiamin diphosphate (R13167, EC 1.2.4.-). Catalysed by 2-oxoadipate dehydrogenase E1 component: DHTKD1.
6) [Dihydrolipoyllysine-residue succinyltransferase] S-glutaryldihydrolipoyllysine => Glutaryl-CoA. Glutaryl-CoA + Enzyme N6-(dihydrolipoyl)lysine <=> CoA + [Dihydrolipoyllysine-residue succinyltransferase] S-glutaryldihydrolipoyllysine (R02571, EC 2.3.1.61). Catalysed by 2-oxoglutarate dehydrogenase E2 component (dihydrolipoamide succinyltransferase): DLST.
  Alternative to steps 5-6: 2-Oxoadipate <=> Glutaryl-CoA. 2-Oxoadipate + CoA + NAD+ <=> Glutaryl-CoA + CO2 + NADH + H+ (R01933, EC 1.2.1.-). Catalysed by dihydrolipoyl dehydrogenase: DLD; 2-oxoglutarate dehydrogenase E2 component (dihydrolipoamide succinyltransferase): DLST; 2-oxoadipate dehydrogenase E1 component: DHTKD1.
7) New starting compound: Enzyme N6-(dihydrolipoyl)lysine <=> Enzyme N6-(lipoyl)lysine. Reaction R07618 (DLD), as in step 6 of module M00009.
8) From the product of step 6: Glutaryl-CoA <=> Crotonoyl-CoA. Glutaryl-CoA + Electron-transferring flavoprotein <=> Crotonoyl-CoA + Reduced electron-transferring flavoprotein + CO2 (R02488, EC 1.3.8.6). Catalysed by glutaryl-CoA dehydrogenase: GCDH (112908105).
9) Crotonoyl-CoA <=> (S)-3-Hydroxybutanoyl-CoA. Reaction R03026 (ECHS1, EHHADH, HADHA), as in step 26 of module M00087.
10) (S)-3-Hydroxybutanoyl-CoA <=> Acetoacetyl-CoA. Reaction R01975 (HADH, EHHADH), as in step 27 of module M00087.

[Methionine salvage pathway (module M00034, complete in this genome)]
1) L-Methionine <=> S-Adenosyl-L-methionine. Orthophosphate + Diphosphate + S-Adenosyl-L-methionine <=> ATP + L-Methionine + H2O (R00177, EC 2.5.1.6). Catalysed by S-adenosylmethionine synthetase: MAT2A (112916677), MAT1A (112924901), MAT2B (112926514).
2) S-Adenosyl-L-methionine <=> S-Adenosylmethioninamine. S-Adenosyl-L-methionine + H+ <=> S-Adenosylmethioninamine + CO2 (R00178, EC 4.1.1.50). Catalysed by S-adenosylmethionine decarboxylase: AMD1 (112925179).
3) S-Adenosylmethioninamine <=> 5'-Methylthioadenosine. S-Adenosylmethioninamine + Putrescine <=> 5'-Methylthioadenosine + Spermidine (R01920, EC 2.5.1.16). Catalysed by spermidine synthase: SRM (112929687).
4) 5'-Methylthioadenosine <=> 5-Methylthio-D-ribose. Reaction R01401. No gene is listed for this step.
5) 5-Methylthio-D-ribose <=> S-Methyl-5-thio-D-ribose 1-phosphate. Reaction R04143. No gene is listed for this step.
  Alternative to steps 4-5: 5'-Methylthioadenosine <=> S-Methyl-5-thio-D-ribose 1-phosphate. 5'-Methylthioadenosine + Orthophosphate <=> Adenine + S-Methyl-5-thio-D-ribose 1-phosphate (R01402, EC 2.4.2.28). Catalysed by 5'-methylthioadenosine phosphorylase: MTAP (112911636); purine-nucleoside/S-methyl-5'-thioadenosine phosphorylase / adenosine deaminase: LACC1 (112933917).
6) S-Methyl-5-thio-D-ribose 1-phosphate <=> S-Methyl-5-thio-D-ribulose 1-phosphate (R04420, EC 5.3.1.23). Catalysed by methylthioribose-1-phosphate isomerase: MRI1 (112908056).
7) S-Methyl-5-thio-D-ribulose 1-phosphate <=> 2,3-Diketo-5-methylthiopentyl-1-phosphate. S-Methyl-5-thio-D-ribulose 1-phosphate <=> 2,3-Diketo-5-methylthiopentyl-1-phosphate + H2O (R07392, EC 4.2.1.109). Catalysed by methylthioribulose-1-phosphate dehydratase: APIP (112930573).
8) 2,3-Diketo-5-methylthiopentyl-1-phosphate <=> 2-Hydroxy-3-keto-5-methylthiopentenyl-1-phosphate. Reaction R07393. No gene is listed for this step.
9) 2-Hydroxy-3-keto-5-methylthiopentenyl-1-phosphate <=> 1,2-Dihydroxy-5-(methylthio)pent-1-en-3-one. Reaction R07394. No gene is listed for this step.
  Alternative to steps 8-9: 2,3-Diketo-5-methylthiopentyl-1-phosphate <=> 1,2-Dihydroxy-5-(methylthio)pent-1-en-3-one. 2,3-Diketo-5-methylthiopentyl-1-phosphate + H2O <=> 1,2-Dihydroxy-5-(methylthio)pent-1-en-3-one + Orthophosphate (R07395, EC 3.1.3.77). Catalysed by enolase-phosphatase E1: ENOPH1 (112919698).
10) 1,2-Dihydroxy-5-(methylthio)pent-1-en-3-one <=> 4-Methylthio-2-oxobutanoic acid. 1,2-Dihydroxy-5-(methylthio)pent-1-en-3-one + Oxygen <=> 4-Methylthio-2-oxobutanoic acid + Formate (R07364, EC 1.13.11.54). Catalysed by 1,2-dihydroxy-3-keto-5-methylthiopentene dioxygenase: ADI1 (112927748).
11) 4-Methylthio-2-oxobutanoic acid <=> L-Methionine. 4-Methylthio-2-oxobutanoic acid + L-Glutamate <=> L-Methionine + 2-Oxoglutarate (R07396, EC 2.6.1.5). Catalysed by tyrosine aminotransferase: TAT (112929494).

[Leucine degradation, leucine => acetoacetate + acetyl-CoA (module M00036, complete in this genome)]
1) L-Leucine <=> 4-Methyl-2-oxopentanoate. L-Leucine + 2-Oxoglutarate <=> 4-Methyl-2-oxopentanoate + L-Glutamate (R01090, EC 2.6.1.42). Catalysed by branched-chain amino acid aminotransferase: BCAT1 (112917462), BCAT2 (112931345).
2) 4-Methyl-2-oxopentanoate + Enzyme N6-(lipoyl)lysine => [Dihydrolipoyllysine-residue (2-methylpropanoyl)transferase] S-(3-methylbutanoyl)dihydrolipoyllysine. 4-Methyl-2-oxopentanoate + Thiamin diphosphate <=> 3-Methyl-1-hydroxybutyl-ThPP + CO2 (R07601, EC 1.2.4.4). Catalysed by 2-oxoisovalerate dehydrogenase E1 component subunit alpha: BCKDHA (112928345); 2-oxoisovalerate dehydrogenase E1 component subunit beta: BCKDHB (112926383). Then: 3-Methyl-1-hydroxybutyl-ThPP + Enzyme N6-(lipoyl)lysine <=> [Dihydrolipoyllysine-residue (2-methylpropanoyl)transferase] S-(3-methylbutanoyl)dihydrolipoyllysine + Thiamin diphosphate (R07602, EC 1.2.4.4). Catalysed by 2-oxoisovalerate dehydrogenase E1 component subunit alpha: BCKDHA; 2-oxoisovalerate dehydrogenase E1 component subunit beta: BCKDHB.
3) [Dihydrolipoyllysine-residue (2-methylpropanoyl)transferase] S-(3-methylbutanoyl)dihydrolipoyllysine <=> 3-Methylbutanoyl-CoA + Enzyme N6-(dihydrolipoyl)lysine. 3-Methylbutanoyl-CoA + Enzyme N6-(dihydrolipoyl)lysine <=> CoA + [Dihydrolipoyllysine-residue (2-methylpropanoyl)transferase] S-(3-methylbutanoyl)dihydrolipoyllysine (R04097, EC 2.3.1.168). Catalysed by 2-oxoisovalerate dehydrogenase E2 component (dihydrolipoyl transacylase): DBT (112918468).
